De Novo Triacylglycerol Biosynthesis TG(20:1(11Z)/14:0/18:3(6Z,9Z,12Z)) (SMP0022571, PW023446)

Organism: Homo sapiens
Category: Metabolite Pathway / Metabolic

Summary:
A triglyceride (TG, triacylglycerol, TAG, or triacylglyceride) is an ester derived from glycerol and three fatty acids. Triglycerides are the main constituents of body fat in humans and other animals, as well as vegetable fat. They are also present in the blood to enable the bidirectional transference of adipose fat and blood glucose from the liver, and are a major component of human skin oils. (Wikipedia) De novo biosynthesis of triglycerides is also known as the phosphatidic acid pathway, and it is mainly associated with the liver and adipose tissue. All membrane-localized enzymes are coloured dark green in the image. First, dihydroxyacetone phosphate (or glycerone phosphate) from glycolysis is used by the cytosolic enzyme glycerol-3-phosphate dehydrogenase [NAD(+)] to synthesize sn-glycerol 3-phosphate. Second, the mitochondrial outer membrane enzyme glycerol-3-phosphate acyltransferase esterifies an acyl-group to the sn-1 position of sn-glycerol 3-phosphate to form 1-acyl-sn-glycerol 3-phosphate (lysophosphatidic acid or LPA). The next three steps are localized to the endoplasmic reticulum membrane. The enzyme 1-acyl-sn-glycerol-3-phosphate acyltransferase converts LPA into phosphatidic acid (1,2-diacyl-sn-glycerol 3-phosphate) by esterifying an acyl-group to the sn-2 position of the glycerol backbone. Next, magnesium-dependent phosphatidate phosphatase catalyzes the conversion of phosphatidic acid into diacylglycerol. Last, the enzyme diacylglycerol O-acyltransferase synthesizes triacylglycerol from diacylglycerol and a fatty acyl-CoA.

Steps:
1. NADH + Dihydroxyacetone phosphate + Hydrogen Ion => NAD + Glycerol 3-phosphate; catalyst: Glycerol-3-phosphate dehydrogenase [NAD(+)], cytoplasmic (GPD1)
2. Gondoyl-CoA + Glycerol 3-phosphate => Coenzyme A + LPA(20:1(11Z)/0:0); catalyst: Glycerol-3-phosphate acyltransferase 1, mitochondrial (GPAM)
3. LPA(20:1(11Z)/0:0) + Tetradecanoyl-CoA => Coenzyme A + PA(20:1(11Z)/14:0); catalyst: 1-acyl-sn-glycerol-3-phosphate acyltransferase alpha (AGPAT1)
4. Water + PA(20:1(11Z)/14:0) => DG(20:1(11Z)/14:0/0:0) + Phosphate; catalyst: Phosphatidate phosphatase LPIN1 (LPIN1)
5. gamma-Linolenoyl-CoA + DG(20:1(11Z)/14:0/0:0) => Coenzyme A + TG(20:1(11Z)/14:0/18:3(6Z,9Z,12Z)); catalyst: Diacylglycerol O-acyltransferase 1 (DGAT1)

Linked pathways:
Glycolysis via Dihydroxyacetone phosphate

Proteins:
Glycerol-3-phosphate acyltransferase 1, mitochondrial (GPAM, Q9HCL2); Glycerol-3-phosphate dehydrogenase [NAD(+)], cytoplasmic (GPD1, P21695); 1-acyl-sn-glycerol-3-phosphate acyltransferase alpha (AGPAT1, Q99943); Diacylglycerol O-acyltransferase 1 (DGAT1, O75907); Phosphatidate phosphatase LPIN1 (LPIN1, Q14693)

Metabolites:
Coenzyme A; DG(20:1(11Z)/14:0/0:0); Dihydroxyacetone phosphate; Glycerol 3-phosphate; Gondoyl-CoA; Hydrogen Ion; LPA(20:1(11Z)/0:0); NAD; NADH; PA(20:1(11Z)/14:0); Phosphate; TG(20:1(11Z)/14:0/18:3(6Z,9Z,12Z)); Tetradecanoyl-CoA; Water; gamma-Linolenoyl-CoA

References:
PMID 18238778, PMID 21873652, PMID 16214399, PMID 8944226, PMID 24549054, PMID 7772607, PMID 14702039, PMID 17974005